wMC1 (hongzhonglu/digital_cell_course): Glycerophospholipid metabolism (part 7 of 9)
Organism: Saccharomyces cerevisiae S288C
778 reactions and 41 genes.
The model file names no subsystems; reactions are grouped by the subsystem or pathway that their identifiers have in BiGG, VMH, KEGG or MetaCyc, so a group may be only a fragment of its pathway.

545. MLCL (1-16:1, 2-18:1, 4-18:1):PC (1-18:0, 2-16:1) acyltransferase, mitochondrial membrane (No1) (r_2806No1)
   monolysocardiolipin (1-16:1, 2-18:1, 4-18:1) [mitochondrial membrane] + phosphatidylcholine (1-18:0, 2-16:1) [mitochondrial membrane] + 8.23045e-06 prot_Q06510 [cytoplasm] → cardiolipin (1-16:1, 2-18:1, 3-16:1, 4-18:1) [mitochondrial membrane] + 1-acylglycerophosphocholine (18:0) [mitochondrial membrane]
   Genes: TAZ1 [YPR140W]

546. MLCL (1-16:1, 2-18:1, 4-18:1):PC (1-18:0, 2-16:1) acyltransferase, mitochondrial membrane (reversible) (No1) (r_2806_REVNo1)
   cardiolipin (1-16:1, 2-18:1, 3-16:1, 4-18:1) [mitochondrial membrane] + 1-acylglycerophosphocholine (18:0) [mitochondrial membrane] + 8.23045e-06 prot_Q06510 [cytoplasm] → monolysocardiolipin (1-16:1, 2-18:1, 4-18:1) [mitochondrial membrane] + phosphatidylcholine (1-18:0, 2-16:1) [mitochondrial membrane]
   Genes: TAZ1 [YPR140W]

547. MLCL (1-16:1, 2-18:1, 4-18:1):PC (1-18:1, 2-16:1) acyltransferase, mitochondrial membrane (No1) (r_2807No1)
   monolysocardiolipin (1-16:1, 2-18:1, 4-18:1) [mitochondrial membrane] + phosphatidylcholine (1-18:1, 2-16:1) [mitochondrial membrane] + 8.23045e-06 prot_Q06510 [cytoplasm] → cardiolipin (1-16:1, 2-18:1, 3-16:1, 4-18:1) [mitochondrial membrane] + 1-acylglycerophosphocholine (18:1) [mitochondrial membrane]
   Genes: TAZ1 [YPR140W]

548. MLCL (1-16:1, 2-18:1, 4-18:1):PC (1-18:1, 2-16:1) acyltransferase, mitochondrial membrane (reversible) (No1) (r_2807_REVNo1)
   cardiolipin (1-16:1, 2-18:1, 3-16:1, 4-18:1) [mitochondrial membrane] + 1-acylglycerophosphocholine (18:1) [mitochondrial membrane] + 8.23045e-06 prot_Q06510 [cytoplasm] → monolysocardiolipin (1-16:1, 2-18:1, 4-18:1) [mitochondrial membrane] + phosphatidylcholine (1-18:1, 2-16:1) [mitochondrial membrane]
   Genes: TAZ1 [YPR140W]

549. MLCL (1-16:1, 2-18:1, 4-18:1):PC (1-16:0, 2-18:1) acyltransferase, mitochondrial membrane (No1) (r_2808No1)
   monolysocardiolipin (1-16:1, 2-18:1, 4-18:1) [mitochondrial membrane] + phosphatidylcholine (1-16:0, 2-18:1) [mitochondrial membrane] + 8.23045e-06 prot_Q06510 [cytoplasm] → 1-acylglycerophosphocholine (16:0) [mitochondrial membrane] + cardiolipin (1-16:1, 2-18:1, 3-18:1, 4-18:1) [mitochondrial membrane]
   Genes: TAZ1 [YPR140W]

550. MLCL (2-18:1, 3-16:0, 4-18:1):PC (1-16:0, 2-18:1) acyltransferase, mitochondrial membrane (reversible) (No1) (r_2704_REVNo1)
   1-acylglycerophosphocholine (16:0) [mitochondrial membrane] + cardiolipin (1-18:1, 2-18:1, 3-16:0, 4-18:1) [mitochondrial membrane] + 8.23045e-06 prot_Q06510 [cytoplasm] → monolysocardiolipin (2-18:1, 3-16:0, 4-18:1) [mitochondrial membrane] + phosphatidylcholine (1-16:0, 2-18:1) [mitochondrial membrane]
   Genes: TAZ1 [YPR140W]

551. MLCL (2-18:1, 3-16:0, 4-18:1):PC (1-16:1, 2-16:1) acyltransferase, mitochondrial membrane (No1) (r_2701No1)
   monolysocardiolipin (2-18:1, 3-16:0, 4-18:1) [mitochondrial membrane] + phosphatidylcholine (1-16:1, 2-16:1) [mitochondrial membrane] + 8.23045e-06 prot_Q06510 [cytoplasm] → cardiolipin (1-16:1, 2-18:1, 3-16:0, 4-18:1) [mitochondrial membrane] + 1-acylglycerophosphocholine (16:1) [mitochondrial membrane]
   Genes: TAZ1 [YPR140W]

552. MLCL (2-18:1, 3-16:0, 4-18:1):PC (1-16:1, 2-16:1) acyltransferase, mitochondrial membrane (reversible) (No1) (r_2701_REVNo1)
   cardiolipin (1-16:1, 2-18:1, 3-16:0, 4-18:1) [mitochondrial membrane] + 1-acylglycerophosphocholine (16:1) [mitochondrial membrane] + 8.23045e-06 prot_Q06510 [cytoplasm] → monolysocardiolipin (2-18:1, 3-16:0, 4-18:1) [mitochondrial membrane] + phosphatidylcholine (1-16:1, 2-16:1) [mitochondrial membrane]
   Genes: TAZ1 [YPR140W]

553. MLCL (2-18:1, 3-16:0, 4-18:1):PC (1-18:0, 2-16:1) acyltransferase, mitochondrial membrane (No1) (r_2702No1)
   monolysocardiolipin (2-18:1, 3-16:0, 4-18:1) [mitochondrial membrane] + phosphatidylcholine (1-18:0, 2-16:1) [mitochondrial membrane] + 8.23045e-06 prot_Q06510 [cytoplasm] → cardiolipin (1-16:1, 2-18:1, 3-16:0, 4-18:1) [mitochondrial membrane] + 1-acylglycerophosphocholine (18:0) [mitochondrial membrane]
   Genes: TAZ1 [YPR140W]

554. MLCL (2-18:1, 3-16:0, 4-18:1):PC (1-18:0, 2-16:1) acyltransferase, mitochondrial membrane (reversible) (No1) (r_2702_REVNo1)
   cardiolipin (1-16:1, 2-18:1, 3-16:0, 4-18:1) [mitochondrial membrane] + 1-acylglycerophosphocholine (18:0) [mitochondrial membrane] + 8.23045e-06 prot_Q06510 [cytoplasm] → monolysocardiolipin (2-18:1, 3-16:0, 4-18:1) [mitochondrial membrane] + phosphatidylcholine (1-18:0, 2-16:1) [mitochondrial membrane]
   Genes: TAZ1 [YPR140W]

555. MLCL (2-18:1, 3-16:0, 4-18:1):PC (1-18:1, 2-16:1) acyltransferase, mitochondrial membrane (No1) (r_2703No1)
   monolysocardiolipin (2-18:1, 3-16:0, 4-18:1) [mitochondrial membrane] + phosphatidylcholine (1-18:1, 2-16:1) [mitochondrial membrane] + 8.23045e-06 prot_Q06510 [cytoplasm] → cardiolipin (1-16:1, 2-18:1, 3-16:0, 4-18:1) [mitochondrial membrane] + 1-acylglycerophosphocholine (18:1) [mitochondrial membrane]
   Genes: TAZ1 [YPR140W]

556. MLCL (2-18:1, 3-16:0, 4-18:1):PC (1-18:1, 2-16:1) acyltransferase, mitochondrial membrane (reversible) (No1) (r_2703_REVNo1)
   cardiolipin (1-16:1, 2-18:1, 3-16:0, 4-18:1) [mitochondrial membrane] + 1-acylglycerophosphocholine (18:1) [mitochondrial membrane] + 8.23045e-06 prot_Q06510 [cytoplasm] → monolysocardiolipin (2-18:1, 3-16:0, 4-18:1) [mitochondrial membrane] + phosphatidylcholine (1-18:1, 2-16:1) [mitochondrial membrane]
   Genes: TAZ1 [YPR140W]

557. MLCL (2-18:1, 3-16:0, 4-18:1):PC (1-16:1, 2-18:1) acyltransferase, mitochondrial membrane (No1) (r_2705No1)
   monolysocardiolipin (2-18:1, 3-16:0, 4-18:1) [mitochondrial membrane] + phosphatidylcholine (1-16:1, 2-18:1) [mitochondrial membrane] + 8.23045e-06 prot_Q06510 [cytoplasm] → 1-acylglycerophosphocholine (16:1) [mitochondrial membrane] + cardiolipin (1-18:1, 2-18:1, 3-16:0, 4-18:1) [mitochondrial membrane]
   Genes: TAZ1 [YPR140W]

558. MLCL (2-18:1, 3-16:0, 4-18:1):PC (1-16:1, 2-18:1) acyltransferase, mitochondrial membrane (reversible) (No1) (r_2705_REVNo1)
   1-acylglycerophosphocholine (16:1) [mitochondrial membrane] + cardiolipin (1-18:1, 2-18:1, 3-16:0, 4-18:1) [mitochondrial membrane] + 8.23045e-06 prot_Q06510 [cytoplasm] → monolysocardiolipin (2-18:1, 3-16:0, 4-18:1) [mitochondrial membrane] + phosphatidylcholine (1-16:1, 2-18:1) [mitochondrial membrane]
   Genes: TAZ1 [YPR140W]

559. MLCL (2-18:1, 3-16:0, 4-18:1):PC (1-18:0, 2-18:1) acyltransferase, mitochondrial membrane (No1) (r_2706No1)
   monolysocardiolipin (2-18:1, 3-16:0, 4-18:1) [mitochondrial membrane] + phosphatidylcholine (1-18:0, 2-18:1) [mitochondrial membrane] + 8.23045e-06 prot_Q06510 [cytoplasm] → 1-acylglycerophosphocholine (18:0) [mitochondrial membrane] + cardiolipin (1-18:1, 2-18:1, 3-16:0, 4-18:1) [mitochondrial membrane]
   Genes: TAZ1 [YPR140W]

560. MLCL (2-18:1, 3-18:0, 4-16:1):PC (1-18:0, 2-18:1) acyltransferase, mitochondrial membrane (reversible) (No1) (r_2690_REVNo1)
   1-acylglycerophosphocholine (18:0) [mitochondrial membrane] + cardiolipin (1-18:1, 2-18:1, 3-18:0, 4-16:1) [mitochondrial membrane] + 8.23045e-06 prot_Q06510 [cytoplasm] → monolysocardiolipin (2-18:1, 3-18:0, 4-16:1) [mitochondrial membrane] + phosphatidylcholine (1-18:0, 2-18:1) [mitochondrial membrane]
   Genes: TAZ1 [YPR140W]

561. MLCL (2-18:1, 3-16:1, 4-18:1):PC (1-18:0, 2-18:1) acyltransferase, mitochondrial membrane (No1) (r_2714No1)
   monolysocardiolipin (2-18:1, 3-16:1, 4-18:1) [mitochondrial membrane] + phosphatidylcholine (1-18:0, 2-18:1) [mitochondrial membrane] + 8.23045e-06 prot_Q06510 [cytoplasm] → 1-acylglycerophosphocholine (18:0) [mitochondrial membrane] + cardiolipin (1-18:1, 2-18:1, 3-16:1, 4-18:1) [mitochondrial membrane]
   Genes: TAZ1 [YPR140W]

562. MLCL (2-18:1, 3-18:1, 4-16:1):PC (1-18:0, 2-18:1) acyltransferase, mitochondrial membrane (reversible) (No1) (r_2698_REVNo1)
   1-acylglycerophosphocholine (18:0) [mitochondrial membrane] + cardiolipin (1-18:1, 2-18:1, 3-18:1, 4-16:1) [mitochondrial membrane] + 8.23045e-06 prot_Q06510 [cytoplasm] → monolysocardiolipin (2-18:1, 3-18:1, 4-16:1) [mitochondrial membrane] + phosphatidylcholine (1-18:0, 2-18:1) [mitochondrial membrane]
   Genes: TAZ1 [YPR140W]

563. MLCL (1-16:0, 2-16:1, 4-16:1):PC (1-18:0, 2-18:1) acyltransferase, mitochondrial membrane (No1) (r_2722No1)
   monolysocardiolipin (1-16:0, 2-16:1, 4-16:1) [mitochondrial membrane] + phosphatidylcholine (1-18:0, 2-18:1) [mitochondrial membrane] + 8.23045e-06 prot_Q06510 [cytoplasm] → cardiolipin (1-16:0, 2-16:1, 3-18:1, 4-16:1) [mitochondrial membrane] + 1-acylglycerophosphocholine (18:0) [mitochondrial membrane]
   Genes: TAZ1 [YPR140W]

564. CL (1-16:0, 2-16:1, 3-18:1, 4-16:1) phospholipase (1-position), mitochondrial membrane (No1) (r_2587No1)
   H2O [mitochondrial membrane] + cardiolipin (1-16:0, 2-16:1, 3-18:1, 4-16:1) [mitochondrial membrane] + 1.72533e-06 prot_P53264 [cytoplasm] → H+ [mitochondrial membrane] + palmitate [mitochondrial membrane] + monolysocardiolipin (2-16:1, 3-18:1, 4-16:1) [mitochondrial membrane]
   Genes: CLD1 [YGR110W]

565. MLCL (1-16:0, 2-16:1, 4-16:1):PC (1-16:0, 2-18:1) acyltransferase, mitochondrial membrane (reversible) (No1) (r_2720_REVNo1)
   cardiolipin (1-16:0, 2-16:1, 3-18:1, 4-16:1) [mitochondrial membrane] + 1-acylglycerophosphocholine (16:0) [mitochondrial membrane] + 8.23045e-06 prot_Q06510 [cytoplasm] → monolysocardiolipin (1-16:0, 2-16:1, 4-16:1) [mitochondrial membrane] + phosphatidylcholine (1-16:0, 2-18:1) [mitochondrial membrane]
   Genes: TAZ1 [YPR140W]

566. MLCL (1-16:0, 2-16:1, 4-16:1):PC (1-16:0, 2-16:1) acyltransferase, mitochondrial membrane (No1) (r_2716No1)
   monolysocardiolipin (1-16:0, 2-16:1, 4-16:1) [mitochondrial membrane] + phosphatidylcholine (1-16:0, 2-16:1) [mitochondrial membrane] + 8.23045e-06 prot_Q06510 [cytoplasm] → cardiolipin (1-16:0, 2-16:1, 3-16:1, 4-16:1) [mitochondrial membrane] + 1-acylglycerophosphocholine (16:0) [mitochondrial membrane]
   Genes: TAZ1 [YPR140W]

567. CL (1-16:0, 2-16:1, 3-16:1, 4-16:1) phospholipase (1-position), mitochondrial membrane (No1) (r_2585No1)
   H2O [mitochondrial membrane] + cardiolipin (1-16:0, 2-16:1, 3-16:1, 4-16:1) [mitochondrial membrane] + 1.72533e-06 prot_P53264 [cytoplasm] → H+ [mitochondrial membrane] + palmitate [mitochondrial membrane] + monolysocardiolipin (2-16:1, 3-16:1, 4-16:1) [mitochondrial membrane]
   Genes: CLD1 [YGR110W]

568. MLCL (1-16:0, 2-16:1, 4-16:1):PC (1-16:0, 2-16:1) acyltransferase, mitochondrial membrane (reversible) (No1) (r_2716_REVNo1)
   cardiolipin (1-16:0, 2-16:1, 3-16:1, 4-16:1) [mitochondrial membrane] + 1-acylglycerophosphocholine (16:0) [mitochondrial membrane] + 8.23045e-06 prot_Q06510 [cytoplasm] → monolysocardiolipin (1-16:0, 2-16:1, 4-16:1) [mitochondrial membrane] + phosphatidylcholine (1-16:0, 2-16:1) [mitochondrial membrane]
   Genes: TAZ1 [YPR140W]

569. MLCL (1-16:0, 2-16:1, 4-16:1):PC (1-16:1, 2-16:1) acyltransferase, mitochondrial membrane (No1) (r_2717No1)
   monolysocardiolipin (1-16:0, 2-16:1, 4-16:1) [mitochondrial membrane] + phosphatidylcholine (1-16:1, 2-16:1) [mitochondrial membrane] + 8.23045e-06 prot_Q06510 [cytoplasm] → cardiolipin (1-16:0, 2-16:1, 3-16:1, 4-16:1) [mitochondrial membrane] + 1-acylglycerophosphocholine (16:1) [mitochondrial membrane]
   Genes: TAZ1 [YPR140W]

570. MLCL (1-16:0, 2-16:1, 4-16:1):PC (1-16:1, 2-16:1) acyltransferase, mitochondrial membrane (reversible) (No1) (r_2717_REVNo1)
   cardiolipin (1-16:0, 2-16:1, 3-16:1, 4-16:1) [mitochondrial membrane] + 1-acylglycerophosphocholine (16:1) [mitochondrial membrane] + 8.23045e-06 prot_Q06510 [cytoplasm] → monolysocardiolipin (1-16:0, 2-16:1, 4-16:1) [mitochondrial membrane] + phosphatidylcholine (1-16:1, 2-16:1) [mitochondrial membrane]
   Genes: TAZ1 [YPR140W]

571. MLCL (1-16:0, 2-16:1, 4-16:1):PC (1-18:0, 2-16:1) acyltransferase, mitochondrial membrane (No1) (r_2718No1)
   monolysocardiolipin (1-16:0, 2-16:1, 4-16:1) [mitochondrial membrane] + phosphatidylcholine (1-18:0, 2-16:1) [mitochondrial membrane] + 8.23045e-06 prot_Q06510 [cytoplasm] → cardiolipin (1-16:0, 2-16:1, 3-16:1, 4-16:1) [mitochondrial membrane] + 1-acylglycerophosphocholine (18:0) [mitochondrial membrane]
   Genes: TAZ1 [YPR140W]

572. MLCL (1-16:0, 2-16:1, 4-16:1):PC (1-18:0, 2-16:1) acyltransferase, mitochondrial membrane (reversible) (No1) (r_2718_REVNo1)
   cardiolipin (1-16:0, 2-16:1, 3-16:1, 4-16:1) [mitochondrial membrane] + 1-acylglycerophosphocholine (18:0) [mitochondrial membrane] + 8.23045e-06 prot_Q06510 [cytoplasm] → monolysocardiolipin (1-16:0, 2-16:1, 4-16:1) [mitochondrial membrane] + phosphatidylcholine (1-18:0, 2-16:1) [mitochondrial membrane]
   Genes: TAZ1 [YPR140W]

573. MLCL (1-16:0, 2-16:1, 4-16:1):PC (1-18:1, 2-16:1) acyltransferase, mitochondrial membrane (No1) (r_2719No1)
   monolysocardiolipin (1-16:0, 2-16:1, 4-16:1) [mitochondrial membrane] + phosphatidylcholine (1-18:1, 2-16:1) [mitochondrial membrane] + 8.23045e-06 prot_Q06510 [cytoplasm] → cardiolipin (1-16:0, 2-16:1, 3-16:1, 4-16:1) [mitochondrial membrane] + 1-acylglycerophosphocholine (18:1) [mitochondrial membrane]
   Genes: TAZ1 [YPR140W]

574. MLCL (1-16:0, 2-16:1, 4-16:1):PC (1-18:1, 2-16:1) acyltransferase, mitochondrial membrane (reversible) (No1) (r_2719_REVNo1)
   cardiolipin (1-16:0, 2-16:1, 3-16:1, 4-16:1) [mitochondrial membrane] + 1-acylglycerophosphocholine (18:1) [mitochondrial membrane] + 8.23045e-06 prot_Q06510 [cytoplasm] → monolysocardiolipin (1-16:0, 2-16:1, 4-16:1) [mitochondrial membrane] + phosphatidylcholine (1-18:1, 2-16:1) [mitochondrial membrane]
   Genes: TAZ1 [YPR140W]

575. MLCL (1-16:0, 2-16:1, 4-16:1):PC (1-16:0, 2-18:1) acyltransferase, mitochondrial membrane (No1) (r_2720No1)
   monolysocardiolipin (1-16:0, 2-16:1, 4-16:1) [mitochondrial membrane] + phosphatidylcholine (1-16:0, 2-18:1) [mitochondrial membrane] + 8.23045e-06 prot_Q06510 [cytoplasm] → cardiolipin (1-16:0, 2-16:1, 3-18:1, 4-16:1) [mitochondrial membrane] + 1-acylglycerophosphocholine (16:0) [mitochondrial membrane]
   Genes: TAZ1 [YPR140W]

576. MLCL (1-16:0, 2-16:1, 4-16:1):PC (1-16:1, 2-18:1) acyltransferase, mitochondrial membrane (reversible) (No1) (r_2721_REVNo1)
   cardiolipin (1-16:0, 2-16:1, 3-18:1, 4-16:1) [mitochondrial membrane] + 1-acylglycerophosphocholine (16:1) [mitochondrial membrane] + 8.23045e-06 prot_Q06510 [cytoplasm] → monolysocardiolipin (1-16:0, 2-16:1, 4-16:1) [mitochondrial membrane] + phosphatidylcholine (1-16:1, 2-18:1) [mitochondrial membrane]
   Genes: TAZ1 [YPR140W]

577. MLCL (1-16:0, 2-16:1, 4-16:1):PC (1-16:1, 2-18:1) acyltransferase, mitochondrial membrane (No1) (r_2721No1)
   monolysocardiolipin (1-16:0, 2-16:1, 4-16:1) [mitochondrial membrane] + phosphatidylcholine (1-16:1, 2-18:1) [mitochondrial membrane] + 8.23045e-06 prot_Q06510 [cytoplasm] → cardiolipin (1-16:0, 2-16:1, 3-18:1, 4-16:1) [mitochondrial membrane] + 1-acylglycerophosphocholine (16:1) [mitochondrial membrane]
   Genes: TAZ1 [YPR140W]

578. MLCL (1-16:0, 2-16:1, 4-16:1):PC (1-18:0, 2-18:1) acyltransferase, mitochondrial membrane (reversible) (No1) (r_2722_REVNo1)
   cardiolipin (1-16:0, 2-16:1, 3-18:1, 4-16:1) [mitochondrial membrane] + 1-acylglycerophosphocholine (18:0) [mitochondrial membrane] + 8.23045e-06 prot_Q06510 [cytoplasm] → monolysocardiolipin (1-16:0, 2-16:1, 4-16:1) [mitochondrial membrane] + phosphatidylcholine (1-18:0, 2-18:1) [mitochondrial membrane]
   Genes: TAZ1 [YPR140W]

579. MLCL (1-16:0, 2-16:1, 4-16:1):PC (1-18:1, 2-18:1) acyltransferase, mitochondrial membrane (No1) (r_2723No1)
   monolysocardiolipin (1-16:0, 2-16:1, 4-16:1) [mitochondrial membrane] + phosphatidylcholine (1-18:1, 2-18:1) [mitochondrial membrane] + 8.23045e-06 prot_Q06510 [cytoplasm] → cardiolipin (1-16:0, 2-16:1, 3-18:1, 4-16:1) [mitochondrial membrane] + 1-acylglycerophosphocholine (18:1) [mitochondrial membrane]
   Genes: TAZ1 [YPR140W]

580. MLCL (1-16:0, 2-16:1, 4-16:1):PC (1-18:1, 2-18:1) acyltransferase, mitochondrial membrane (reversible) (No1) (r_2723_REVNo1)
   cardiolipin (1-16:0, 2-16:1, 3-18:1, 4-16:1) [mitochondrial membrane] + 1-acylglycerophosphocholine (18:1) [mitochondrial membrane] + 8.23045e-06 prot_Q06510 [cytoplasm] → monolysocardiolipin (1-16:0, 2-16:1, 4-16:1) [mitochondrial membrane] + phosphatidylcholine (1-18:1, 2-18:1) [mitochondrial membrane]
   Genes: TAZ1 [YPR140W]

581. MLCL (2-18:1, 3-16:0, 4-18:1):PC (1-18:1, 2-18:1) acyltransferase, mitochondrial membrane (No1) (r_2707No1)
   monolysocardiolipin (2-18:1, 3-16:0, 4-18:1) [mitochondrial membrane] + phosphatidylcholine (1-18:1, 2-18:1) [mitochondrial membrane] + 8.23045e-06 prot_Q06510 [cytoplasm] → 1-acylglycerophosphocholine (18:1) [mitochondrial membrane] + cardiolipin (1-18:1, 2-18:1, 3-16:0, 4-18:1) [mitochondrial membrane]
   Genes: TAZ1 [YPR140W]

582. MLCL (2-18:1, 3-18:1, 4-16:1):PC (1-18:1, 2-18:1) acyltransferase, mitochondrial membrane (reversible) (No1) (r_2699_REVNo1)
   1-acylglycerophosphocholine (18:1) [mitochondrial membrane] + cardiolipin (1-18:1, 2-18:1, 3-18:1, 4-16:1) [mitochondrial membrane] + 8.23045e-06 prot_Q06510 [cytoplasm] → monolysocardiolipin (2-18:1, 3-18:1, 4-16:1) [mitochondrial membrane] + phosphatidylcholine (1-18:1, 2-18:1) [mitochondrial membrane]
   Genes: TAZ1 [YPR140W]

583. MLCL (2-18:1, 3-16:1, 4-18:1):PC (1-18:1, 2-18:1) acyltransferase, mitochondrial membrane (No1) (r_2715No1)
   monolysocardiolipin (2-18:1, 3-16:1, 4-18:1) [mitochondrial membrane] + phosphatidylcholine (1-18:1, 2-18:1) [mitochondrial membrane] + 8.23045e-06 prot_Q06510 [cytoplasm] → 1-acylglycerophosphocholine (18:1) [mitochondrial membrane] + cardiolipin (1-18:1, 2-18:1, 3-16:1, 4-18:1) [mitochondrial membrane]
   Genes: TAZ1 [YPR140W]

584. MLCL (2-18:1, 3-16:0, 4-18:1):PC (1-18:1, 2-18:1) acyltransferase, mitochondrial membrane (reversible) (No1) (r_2707_REVNo1)
   1-acylglycerophosphocholine (18:1) [mitochondrial membrane] + cardiolipin (1-18:1, 2-18:1, 3-16:0, 4-18:1) [mitochondrial membrane] + 8.23045e-06 prot_Q06510 [cytoplasm] → monolysocardiolipin (2-18:1, 3-16:0, 4-18:1) [mitochondrial membrane] + phosphatidylcholine (1-18:1, 2-18:1) [mitochondrial membrane]
   Genes: TAZ1 [YPR140W]

585. MLCL (1-16:0, 2-16:1, 4-18:1):PC (1-18:1, 2-18:1) acyltransferase, mitochondrial membrane (No1) (r_2731No1)
   monolysocardiolipin (1-16:0, 2-16:1, 4-18:1) [mitochondrial membrane] + phosphatidylcholine (1-18:1, 2-18:1) [mitochondrial membrane] + 8.23045e-06 prot_Q06510 [cytoplasm] → 1-acylglycerophosphocholine (18:1) [mitochondrial membrane] + cardiolipin (1-16:0, 2-16:1, 3-18:1, 4-18:1) [mitochondrial membrane]
   Genes: TAZ1 [YPR140W]

586. MLCL (2-18:1, 3-16:1, 4-18:1):PC (1-18:1, 2-18:1) acyltransferase, mitochondrial membrane (reversible) (No1) (r_2715_REVNo1)
   1-acylglycerophosphocholine (18:1) [mitochondrial membrane] + cardiolipin (1-18:1, 2-18:1, 3-16:1, 4-18:1) [mitochondrial membrane] + 8.23045e-06 prot_Q06510 [cytoplasm] → monolysocardiolipin (2-18:1, 3-16:1, 4-18:1) [mitochondrial membrane] + phosphatidylcholine (1-18:1, 2-18:1) [mitochondrial membrane]
   Genes: TAZ1 [YPR140W]

587. MLCL (2-18:1, 3-16:1, 4-18:1):PC (1-16:0, 2-18:1) acyltransferase, mitochondrial membrane (No1) (r_2712No1)
   monolysocardiolipin (2-18:1, 3-16:1, 4-18:1) [mitochondrial membrane] + phosphatidylcholine (1-16:0, 2-18:1) [mitochondrial membrane] + 8.23045e-06 prot_Q06510 [cytoplasm] → 1-acylglycerophosphocholine (16:0) [mitochondrial membrane] + cardiolipin (1-18:1, 2-18:1, 3-16:1, 4-18:1) [mitochondrial membrane]
   Genes: TAZ1 [YPR140W]

588. MLCL (2-18:1, 3-16:1, 4-18:1):PC (1-16:0, 2-18:1) acyltransferase, mitochondrial membrane (reversible) (No1) (r_2712_REVNo1)
   1-acylglycerophosphocholine (16:0) [mitochondrial membrane] + cardiolipin (1-18:1, 2-18:1, 3-16:1, 4-18:1) [mitochondrial membrane] + 8.23045e-06 prot_Q06510 [cytoplasm] → monolysocardiolipin (2-18:1, 3-16:1, 4-18:1) [mitochondrial membrane] + phosphatidylcholine (1-16:0, 2-18:1) [mitochondrial membrane]
   Genes: TAZ1 [YPR140W]

589. MLCL (2-18:1, 3-16:1, 4-18:1):PC (1-16:1, 2-18:1) acyltransferase, mitochondrial membrane (No1) (r_2713No1)
   monolysocardiolipin (2-18:1, 3-16:1, 4-18:1) [mitochondrial membrane] + phosphatidylcholine (1-16:1, 2-18:1) [mitochondrial membrane] + 8.23045e-06 prot_Q06510 [cytoplasm] → 1-acylglycerophosphocholine (16:1) [mitochondrial membrane] + cardiolipin (1-18:1, 2-18:1, 3-16:1, 4-18:1) [mitochondrial membrane]
   Genes: TAZ1 [YPR140W]

590. MLCL (2-18:1, 3-16:1, 4-18:1):PC (1-16:1, 2-18:1) acyltransferase, mitochondrial membrane (reversible) (No1) (r_2713_REVNo1)
   1-acylglycerophosphocholine (16:1) [mitochondrial membrane] + cardiolipin (1-18:1, 2-18:1, 3-16:1, 4-18:1) [mitochondrial membrane] + 8.23045e-06 prot_Q06510 [cytoplasm] → monolysocardiolipin (2-18:1, 3-16:1, 4-18:1) [mitochondrial membrane] + phosphatidylcholine (1-16:1, 2-18:1) [mitochondrial membrane]
   Genes: TAZ1 [YPR140W]

591. MLCL (1-16:0, 2-16:1, 4-18:1):PC (1-16:1, 2-18:1) acyltransferase, mitochondrial membrane (No1) (r_2729No1)
   monolysocardiolipin (1-16:0, 2-16:1, 4-18:1) [mitochondrial membrane] + phosphatidylcholine (1-16:1, 2-18:1) [mitochondrial membrane] + 8.23045e-06 prot_Q06510 [cytoplasm] → 1-acylglycerophosphocholine (16:1) [mitochondrial membrane] + cardiolipin (1-16:0, 2-16:1, 3-18:1, 4-18:1) [mitochondrial membrane]
   Genes: TAZ1 [YPR140W]

592. MLCL (1-16:0, 2-16:1, 4-18:1):PC (1-16:1, 2-16:1) acyltransferase, mitochondrial membrane (reversible) (No1) (r_2725_REVNo1)
   cardiolipin (1-16:0, 2-16:1, 3-16:1, 4-18:1) [mitochondrial membrane] + 1-acylglycerophosphocholine (16:1) [mitochondrial membrane] + 8.23045e-06 prot_Q06510 [cytoplasm] → monolysocardiolipin (1-16:0, 2-16:1, 4-18:1) [mitochondrial membrane] + phosphatidylcholine (1-16:1, 2-16:1) [mitochondrial membrane]
   Genes: TAZ1 [YPR140W]

593. MLCL (1-16:0, 2-16:1, 4-18:1):PC (1-16:0, 2-16:1) acyltransferase, mitochondrial membrane (No1) (r_2724No1)
   monolysocardiolipin (1-16:0, 2-16:1, 4-18:1) [mitochondrial membrane] + phosphatidylcholine (1-16:0, 2-16:1) [mitochondrial membrane] + 8.23045e-06 prot_Q06510 [cytoplasm] → cardiolipin (1-16:0, 2-16:1, 3-16:1, 4-18:1) [mitochondrial membrane] + 1-acylglycerophosphocholine (16:0) [mitochondrial membrane]
   Genes: TAZ1 [YPR140W]

594. CL (1-16:0, 2-16:1, 3-16:1, 4-18:1) phospholipase (1-position), mitochondrial membrane (No1) (r_2589No1)
   H2O [mitochondrial membrane] + cardiolipin (1-16:0, 2-16:1, 3-16:1, 4-18:1) [mitochondrial membrane] + 1.72533e-06 prot_P53264 [cytoplasm] → H+ [mitochondrial membrane] + palmitate [mitochondrial membrane] + monolysocardiolipin (2-16:1, 3-16:1, 4-18:1) [mitochondrial membrane]
   Genes: CLD1 [YGR110W]

595. MLCL (1-16:0, 2-16:1, 4-18:1):PC (1-16:0, 2-16:1) acyltransferase, mitochondrial membrane (reversible) (No1) (r_2724_REVNo1)
   cardiolipin (1-16:0, 2-16:1, 3-16:1, 4-18:1) [mitochondrial membrane] + 1-acylglycerophosphocholine (16:0) [mitochondrial membrane] + 8.23045e-06 prot_Q06510 [cytoplasm] → monolysocardiolipin (1-16:0, 2-16:1, 4-18:1) [mitochondrial membrane] + phosphatidylcholine (1-16:0, 2-16:1) [mitochondrial membrane]
   Genes: TAZ1 [YPR140W]

596. MLCL (1-16:0, 2-16:1, 4-18:1):PC (1-16:1, 2-16:1) acyltransferase, mitochondrial membrane (No1) (r_2725No1)
   monolysocardiolipin (1-16:0, 2-16:1, 4-18:1) [mitochondrial membrane] + phosphatidylcholine (1-16:1, 2-16:1) [mitochondrial membrane] + 8.23045e-06 prot_Q06510 [cytoplasm] → cardiolipin (1-16:0, 2-16:1, 3-16:1, 4-18:1) [mitochondrial membrane] + 1-acylglycerophosphocholine (16:1) [mitochondrial membrane]
   Genes: TAZ1 [YPR140W]

597. MLCL (1-16:0, 2-16:1, 4-18:1):PC (1-18:0, 2-16:1) acyltransferase, mitochondrial membrane (reversible) (No1) (r_2726_REVNo1)
   cardiolipin (1-16:0, 2-16:1, 3-16:1, 4-18:1) [mitochondrial membrane] + 1-acylglycerophosphocholine (18:0) [mitochondrial membrane] + 8.23045e-06 prot_Q06510 [cytoplasm] → monolysocardiolipin (1-16:0, 2-16:1, 4-18:1) [mitochondrial membrane] + phosphatidylcholine (1-18:0, 2-16:1) [mitochondrial membrane]
   Genes: TAZ1 [YPR140W]

598. MLCL (1-16:0, 2-16:1, 4-18:1):PC (1-18:0, 2-16:1) acyltransferase, mitochondrial membrane (No1) (r_2726No1)
   monolysocardiolipin (1-16:0, 2-16:1, 4-18:1) [mitochondrial membrane] + phosphatidylcholine (1-18:0, 2-16:1) [mitochondrial membrane] + 8.23045e-06 prot_Q06510 [cytoplasm] → cardiolipin (1-16:0, 2-16:1, 3-16:1, 4-18:1) [mitochondrial membrane] + 1-acylglycerophosphocholine (18:0) [mitochondrial membrane]
   Genes: TAZ1 [YPR140W]

599. MLCL (1-16:0, 2-16:1, 4-18:1):PC (1-18:1, 2-16:1) acyltransferase, mitochondrial membrane (reversible) (No1) (r_2727_REVNo1)
   cardiolipin (1-16:0, 2-16:1, 3-16:1, 4-18:1) [mitochondrial membrane] + 1-acylglycerophosphocholine (18:1) [mitochondrial membrane] + 8.23045e-06 prot_Q06510 [cytoplasm] → monolysocardiolipin (1-16:0, 2-16:1, 4-18:1) [mitochondrial membrane] + phosphatidylcholine (1-18:1, 2-16:1) [mitochondrial membrane]
   Genes: TAZ1 [YPR140W]

600. MLCL (1-16:0, 2-16:1, 4-18:1):PC (1-18:1, 2-16:1) acyltransferase, mitochondrial membrane (No1) (r_2727No1)
   monolysocardiolipin (1-16:0, 2-16:1, 4-18:1) [mitochondrial membrane] + phosphatidylcholine (1-18:1, 2-16:1) [mitochondrial membrane] + 8.23045e-06 prot_Q06510 [cytoplasm] → cardiolipin (1-16:0, 2-16:1, 3-16:1, 4-18:1) [mitochondrial membrane] + 1-acylglycerophosphocholine (18:1) [mitochondrial membrane]
   Genes: TAZ1 [YPR140W]

601. MLCL (1-16:0, 2-16:1, 4-18:1):PC (1-18:1, 2-18:1) acyltransferase, mitochondrial membrane (reversible) (No1) (r_2731_REVNo1)
   1-acylglycerophosphocholine (18:1) [mitochondrial membrane] + cardiolipin (1-16:0, 2-16:1, 3-18:1, 4-18:1) [mitochondrial membrane] + 8.23045e-06 prot_Q06510 [cytoplasm] → monolysocardiolipin (1-16:0, 2-16:1, 4-18:1) [mitochondrial membrane] + phosphatidylcholine (1-18:1, 2-18:1) [mitochondrial membrane]
   Genes: TAZ1 [YPR140W]

602. MLCL (1-16:0, 2-16:1, 4-18:1):PC (1-16:0, 2-18:1) acyltransferase, mitochondrial membrane (No1) (r_2728No1)
   monolysocardiolipin (1-16:0, 2-16:1, 4-18:1) [mitochondrial membrane] + phosphatidylcholine (1-16:0, 2-18:1) [mitochondrial membrane] + 8.23045e-06 prot_Q06510 [cytoplasm] → 1-acylglycerophosphocholine (16:0) [mitochondrial membrane] + cardiolipin (1-16:0, 2-16:1, 3-18:1, 4-18:1) [mitochondrial membrane]
   Genes: TAZ1 [YPR140W]

603. MLCL (1-16:0, 2-16:1, 4-18:1):PC (1-16:0, 2-18:1) acyltransferase, mitochondrial membrane (reversible) (No1) (r_2728_REVNo1)
   1-acylglycerophosphocholine (16:0) [mitochondrial membrane] + cardiolipin (1-16:0, 2-16:1, 3-18:1, 4-18:1) [mitochondrial membrane] + 8.23045e-06 prot_Q06510 [cytoplasm] → monolysocardiolipin (1-16:0, 2-16:1, 4-18:1) [mitochondrial membrane] + phosphatidylcholine (1-16:0, 2-18:1) [mitochondrial membrane]
   Genes: TAZ1 [YPR140W]

604. MLCL (1-16:0, 2-16:1, 4-18:1):PC (1-18:0, 2-18:1) acyltransferase, mitochondrial membrane (No1) (r_2730No1)
   monolysocardiolipin (1-16:0, 2-16:1, 4-18:1) [mitochondrial membrane] + phosphatidylcholine (1-18:0, 2-18:1) [mitochondrial membrane] + 8.23045e-06 prot_Q06510 [cytoplasm] → 1-acylglycerophosphocholine (18:0) [mitochondrial membrane] + cardiolipin (1-16:0, 2-16:1, 3-18:1, 4-18:1) [mitochondrial membrane]
   Genes: TAZ1 [YPR140W]

605. MLCL (2-18:1, 3-16:0, 4-18:1):PC (1-18:0, 2-18:1) acyltransferase, mitochondrial membrane (reversible) (No1) (r_2706_REVNo1)
   1-acylglycerophosphocholine (18:0) [mitochondrial membrane] + cardiolipin (1-18:1, 2-18:1, 3-16:0, 4-18:1) [mitochondrial membrane] + 8.23045e-06 prot_Q06510 [cytoplasm] → monolysocardiolipin (2-18:1, 3-16:0, 4-18:1) [mitochondrial membrane] + phosphatidylcholine (1-18:0, 2-18:1) [mitochondrial membrane]
   Genes: TAZ1 [YPR140W]

606. MLCL (1-16:1, 2-16:1, 4-18:1):PC (1-18:0, 2-18:1) acyltransferase, mitochondrial membrane (No1) (r_2746No1)
   monolysocardiolipin (1-16:1, 2-16:1, 4-18:1) [mitochondrial membrane] + phosphatidylcholine (1-18:0, 2-18:1) [mitochondrial membrane] + 8.23045e-06 prot_Q06510 [cytoplasm] → 1-acylglycerophosphocholine (18:0) [mitochondrial membrane] + cardiolipin (1-16:1, 2-16:1, 3-18:1, 4-18:1) [mitochondrial membrane]
   Genes: TAZ1 [YPR140W]

607. MLCL (2-18:1, 3-16:1, 4-18:1):PC (1-18:0, 2-18:1) acyltransferase, mitochondrial membrane (reversible) (No1) (r_2714_REVNo1)
   1-acylglycerophosphocholine (18:0) [mitochondrial membrane] + cardiolipin (1-18:1, 2-18:1, 3-16:1, 4-18:1) [mitochondrial membrane] + 8.23045e-06 prot_Q06510 [cytoplasm] → monolysocardiolipin (2-18:1, 3-16:1, 4-18:1) [mitochondrial membrane] + phosphatidylcholine (1-18:0, 2-18:1) [mitochondrial membrane]
   Genes: TAZ1 [YPR140W]

608. MLCL (1-18:0, 2-16:1, 4-16:1):PC (1-18:0, 2-18:1) acyltransferase, mitochondrial membrane (No1) (r_2754No1)
   monolysocardiolipin (1-18:0, 2-16:1, 4-16:1) [mitochondrial membrane] + phosphatidylcholine (1-18:0, 2-18:1) [mitochondrial membrane] + 8.23045e-06 prot_Q06510 [cytoplasm] → cardiolipin (1-18:0, 2-16:1, 3-18:1, 4-16:1) [mitochondrial membrane] + 1-acylglycerophosphocholine (18:0) [mitochondrial membrane]
   Genes: TAZ1 [YPR140W]

609. CL (1-18:0, 2-16:1, 3-18:1, 4-16:1) phospholipase (1-position), mitochondrial membrane (No1) (r_2593No1)
   H2O [mitochondrial membrane] + cardiolipin (1-18:0, 2-16:1, 3-18:1, 4-16:1) [mitochondrial membrane] + 1.72533e-06 prot_P53264 [cytoplasm] → H+ [mitochondrial membrane] + monolysocardiolipin (2-16:1, 3-18:1, 4-16:1) [mitochondrial membrane] + stearate [mitochondrial membrane]
   Genes: CLD1 [YGR110W]

610. MLCL (1-18:0, 2-16:1, 4-16:1):PC (1-16:0, 2-18:1) acyltransferase, mitochondrial membrane (reversible) (No1) (r_2752_REVNo1)
   cardiolipin (1-18:0, 2-16:1, 3-18:1, 4-16:1) [mitochondrial membrane] + 1-acylglycerophosphocholine (16:0) [mitochondrial membrane] + 8.23045e-06 prot_Q06510 [cytoplasm] → monolysocardiolipin (1-18:0, 2-16:1, 4-16:1) [mitochondrial membrane] + phosphatidylcholine (1-16:0, 2-18:1) [mitochondrial membrane]
   Genes: TAZ1 [YPR140W]

611. MLCL (1-18:0, 2-16:1, 4-16:1):PC (1-16:0, 2-16:1) acyltransferase, mitochondrial membrane (No1) (r_2748No1)
   monolysocardiolipin (1-18:0, 2-16:1, 4-16:1) [mitochondrial membrane] + phosphatidylcholine (1-16:0, 2-16:1) [mitochondrial membrane] + 8.23045e-06 prot_Q06510 [cytoplasm] → cardiolipin (1-18:0, 2-16:1, 3-16:1, 4-16:1) [mitochondrial membrane] + 1-acylglycerophosphocholine (16:0) [mitochondrial membrane]
   Genes: TAZ1 [YPR140W]

612. CL (1-18:0, 2-16:1, 3-16:1, 4-16:1) phospholipase (1-position), mitochondrial membrane (No1) (r_2591No1)
   H2O [mitochondrial membrane] + cardiolipin (1-18:0, 2-16:1, 3-16:1, 4-16:1) [mitochondrial membrane] + 1.72533e-06 prot_P53264 [cytoplasm] → H+ [mitochondrial membrane] + monolysocardiolipin (2-16:1, 3-16:1, 4-16:1) [mitochondrial membrane] + stearate [mitochondrial membrane]
   Genes: CLD1 [YGR110W]

613. MLCL (1-18:0, 2-16:1, 4-16:1):PC (1-16:0, 2-16:1) acyltransferase, mitochondrial membrane (reversible) (No1) (r_2748_REVNo1)
   cardiolipin (1-18:0, 2-16:1, 3-16:1, 4-16:1) [mitochondrial membrane] + 1-acylglycerophosphocholine (16:0) [mitochondrial membrane] + 8.23045e-06 prot_Q06510 [cytoplasm] → monolysocardiolipin (1-18:0, 2-16:1, 4-16:1) [mitochondrial membrane] + phosphatidylcholine (1-16:0, 2-16:1) [mitochondrial membrane]
   Genes: TAZ1 [YPR140W]

614. MLCL (1-18:0, 2-16:1, 4-16:1):PC (1-16:1, 2-16:1) acyltransferase, mitochondrial membrane (No1) (r_2749No1)
   monolysocardiolipin (1-18:0, 2-16:1, 4-16:1) [mitochondrial membrane] + phosphatidylcholine (1-16:1, 2-16:1) [mitochondrial membrane] + 8.23045e-06 prot_Q06510 [cytoplasm] → cardiolipin (1-18:0, 2-16:1, 3-16:1, 4-16:1) [mitochondrial membrane] + 1-acylglycerophosphocholine (16:1) [mitochondrial membrane]
   Genes: TAZ1 [YPR140W]

615. MLCL (1-18:0, 2-16:1, 4-16:1):PC (1-16:1, 2-16:1) acyltransferase, mitochondrial membrane (reversible) (No1) (r_2749_REVNo1)
   cardiolipin (1-18:0, 2-16:1, 3-16:1, 4-16:1) [mitochondrial membrane] + 1-acylglycerophosphocholine (16:1) [mitochondrial membrane] + 8.23045e-06 prot_Q06510 [cytoplasm] → monolysocardiolipin (1-18:0, 2-16:1, 4-16:1) [mitochondrial membrane] + phosphatidylcholine (1-16:1, 2-16:1) [mitochondrial membrane]
   Genes: TAZ1 [YPR140W]

616. MLCL (1-18:0, 2-16:1, 4-16:1):PC (1-18:0, 2-16:1) acyltransferase, mitochondrial membrane (No1) (r_2750No1)
   monolysocardiolipin (1-18:0, 2-16:1, 4-16:1) [mitochondrial membrane] + phosphatidylcholine (1-18:0, 2-16:1) [mitochondrial membrane] + 8.23045e-06 prot_Q06510 [cytoplasm] → cardiolipin (1-18:0, 2-16:1, 3-16:1, 4-16:1) [mitochondrial membrane] + 1-acylglycerophosphocholine (18:0) [mitochondrial membrane]
   Genes: TAZ1 [YPR140W]

617. MLCL (1-18:0, 2-16:1, 4-16:1):PC (1-18:0, 2-16:1) acyltransferase, mitochondrial membrane (reversible) (No1) (r_2750_REVNo1)
   cardiolipin (1-18:0, 2-16:1, 3-16:1, 4-16:1) [mitochondrial membrane] + 1-acylglycerophosphocholine (18:0) [mitochondrial membrane] + 8.23045e-06 prot_Q06510 [cytoplasm] → monolysocardiolipin (1-18:0, 2-16:1, 4-16:1) [mitochondrial membrane] + phosphatidylcholine (1-18:0, 2-16:1) [mitochondrial membrane]
   Genes: TAZ1 [YPR140W]

618. MLCL (1-18:0, 2-16:1, 4-16:1):PC (1-18:1, 2-16:1) acyltransferase, mitochondrial membrane (No1) (r_2751No1)
   monolysocardiolipin (1-18:0, 2-16:1, 4-16:1) [mitochondrial membrane] + phosphatidylcholine (1-18:1, 2-16:1) [mitochondrial membrane] + 8.23045e-06 prot_Q06510 [cytoplasm] → cardiolipin (1-18:0, 2-16:1, 3-16:1, 4-16:1) [mitochondrial membrane] + 1-acylglycerophosphocholine (18:1) [mitochondrial membrane]
   Genes: TAZ1 [YPR140W]

619. MLCL (1-18:0, 2-16:1, 4-16:1):PC (1-18:1, 2-16:1) acyltransferase, mitochondrial membrane (reversible) (No1) (r_2751_REVNo1)
   cardiolipin (1-18:0, 2-16:1, 3-16:1, 4-16:1) [mitochondrial membrane] + 1-acylglycerophosphocholine (18:1) [mitochondrial membrane] + 8.23045e-06 prot_Q06510 [cytoplasm] → monolysocardiolipin (1-18:0, 2-16:1, 4-16:1) [mitochondrial membrane] + phosphatidylcholine (1-18:1, 2-16:1) [mitochondrial membrane]
   Genes: TAZ1 [YPR140W]

620. MLCL (1-18:0, 2-16:1, 4-16:1):PC (1-16:0, 2-18:1) acyltransferase, mitochondrial membrane (No1) (r_2752No1)
   monolysocardiolipin (1-18:0, 2-16:1, 4-16:1) [mitochondrial membrane] + phosphatidylcholine (1-16:0, 2-18:1) [mitochondrial membrane] + 8.23045e-06 prot_Q06510 [cytoplasm] → cardiolipin (1-18:0, 2-16:1, 3-18:1, 4-16:1) [mitochondrial membrane] + 1-acylglycerophosphocholine (16:0) [mitochondrial membrane]
   Genes: TAZ1 [YPR140W]